Folate biosynthesis in Lactococcus lactis
Subsystem of 1358.0 (lanl/friendlyNets), a genome-scale metabolic model of Lactococcus lactis. It holds 17 reactions and 11 genes.
The model file names no subsystems; reactions are grouped by the subsystem or pathway that their identifiers have in BiGG, VMH, KEGG or MetaCyc, so a group may be only a fragment of its pathway.

1. 5,6,7,8-tetrahydrobiopterin:NAD+ oxidoreductase, EC 1.5.1.34, 1.6.99.7
   Dihydrobiopterin + NADH + H+ <=> Tetrahydrobiopterin + NAD  (cytosol)
   Genes: WP_003129755.1

2. 5,6,7,8-tetrahydrobiopterin:NADP+ oxidoreductase, EC 1.5.1.34
   NADPH + H+ + Dihydrobiopterin <=> NADP + Tetrahydrobiopterin  (cytosol)
   Genes: WP_003129755.1

3. chorismate:L-glutamine aminotransferase, EC 2.6.1.85
   L-Glutamine + Chorismate <=> L-Glutamate + ADC  (cytosol)
   Genes: WP_129880865.1 or WP_242508875.1 or WP_129880866.1

4. 7,8-dihydropteroate:L-glutamate ligase (ADP-forming), EC 6.3.2.12, 6.3.2.17
   ATP + L-Glutamate + Dihydropteroate => ADP + Phosphate + H+ + Dihydrofolate  (cytosol)
   Genes: WP_129881614.1 and WP_129881614.1

5. Tetrahydrofolate:L-glutamate gamma-ligase (ADP-forming), EC 6.3.2.17
   ATP + L-Glutamate + Tetrahydrofolate => THF-L-glutamate + ADP + Phosphate + H+  (cytosol)
   Genes: WP_129881614.1

6. 4-amino-4-deoxychorismate pyruvate-lyase, EC 4.1.3.38
   ADC => Pyruvate + H+ + ABEE  (cytosol)
   Genes: WP_129880865.1 or WP_242508875.1

7. 2-amino-4-hydroxy-6-hydroxymethyl-7,8-dihydropteridine-diphosphate:4-aminobenzoate 2-amino-4-hydroxydihydropteridine-6-methenyltransferase, EC 2.5.1.15
   ABEE + 2-Amino-4-hydroxy-6-hydroxymethyl-7-8-dihydropteridinediphosphate => PPi + H+ + Dihydropteroate  (cytosol)
   Genes: WP_039115398.1 or WP_129881612.1

8. 2-amino-4-hydroxy-6-hydroxymethyl-7,8-dihydropteridine:4-aminobenzoate 2-amino-4-hydroxydihydropteridine-6-methenyltransferase, EC 2.5.1.15
   ABEE + 6-hydroxymethyl dihydropterin <=> H2O + Dihydropteroate  (cytosol)
   Genes: WP_039115398.1 or WP_129881612.1

9. GTP 8,9-hydrolase, EC 3.5.4.16
   H2O + GTP => Formamidopyrimidine nucleoside triphosphate  (cytosol)
   Genes: WP_039115398.1

10. formamidopyrimidine nucleoside triphosphate amidohydrolase, EC 3.5.4.16
   Formamidopyrimidine nucleoside triphosphate + H2O <=> 2,5-Diaminopyrimidine nucleoside triphosphate + Formate + H+  (cytosol)
   Genes: WP_039115398.1

11. 2,5-Diaminopyrimidine nucleoside triphosphate mutase, EC 3.5.4.16
   2,5-Diaminopyrimidine nucleoside triphosphate <=> 2,5-Diamino-6-(5'-triphosphoryl-3',4'-trihydroxy-2'-oxopentyl)- amino-4-oxopyrimidine  (cytosol)
   Genes: WP_039115398.1

12. 2-Amino-4-hydroxy-6-(erythro-1,2,3-trihydroxypropyl) dihydropteridine triphosphate hydrolase, EC 3.5.4.16
   2,5-Diamino-6-(5'-triphosphoryl-3',4'-trihydroxy-2'-oxopentyl)- amino-4-oxopyrimidine => H2O + 7,8-Dihydroneopterin 3'-triphosphate  (cytosol)
   Genes: WP_129881586.1 or WP_039115398.1

13. Dihydroneopterin triphosphate pyrophosphatase, EC 3.6.1.-, 3.6.1.67
   7,8-Dihydroneopterin 3'-triphosphate + H2O => Dihydroneopterin phosphate + PPi + 2 H+  (cytosol)
   Genes: WP_129881613.1

14. Dihydroneopterin monophosphate dephosphorylase, EC 3.6.1.-
   H2O + Dihydroneopterin phosphate => Phosphate + Dihydroneopterin  (cytosol)
   Genes: WP_129881613.1

15. 2-amino-4-hydroxy-6-(D-erythro-1,2,3-trihydroxypropyl)-7,8-dihydropteridine glycolaldehyde-lyase, EC 4.1.2.25
   Dihydroneopterin <=> Glycolaldehyde + 6-hydroxymethyl dihydropterin  (cytosol)
   Genes: WP_033899506.1

16. ATP:2-amino-4-hydroxy-6-hydroxymethyl-7,8-dihydropteridine 6'-pyrophosphotransferase, EC 2.7.6.3
   ATP + 6-hydroxymethyl dihydropterin => AMP + H+ + 2-Amino-4-hydroxy-6-hydroxymethyl-7-8-dihydropteridinediphosphate  (cytosol)
   Genes: WP_039115398.1

17. 2-Amino-4-hydroxy-6-(erythro-1,2,3-trihydroxypropyl) dihydropteridine triphosphate phosphohydrolase (alkaline optimum), EC 3.1.3.1
   3 H2O + 7,8-Dihydroneopterin 3'-triphosphate => 3 Phosphate + 3 H+ + Dihydroneopterin  (cytosol)
   Genes: WP_010905527.1

Genes: WP_039115398.1, WP_129881612.1, WP_033899506.1, WP_129881613.1, WP_129881586.1, WP_010905527.1, WP_003129755.1, WP_129880865.1, WP_242508875.1, WP_129880866.1, WP_129881614.1